# Cardiolipin Biosynthesis CL(10:0/16:1(9Z)/18:0/26:1(9Z)) (PW005523)

Organism: Saccharomyces cerevisiae S288C
Source: YMDB

## Reactions of these enzymes among the pathway's metabolites
1. PA(10:0/16:1(9Z)) + Hydrogen Ion + Cytidine triphosphate => Pyrophosphate + CDP-DG(10:0/16:1(9Z)); enzyme: Phosphatidate cytidylyltransferase (CDS1), Phosphatidate cytidylyltransferase, mitochondrial (TAM41)
2. CDP-DG(10:0/16:1(9Z)) + Glycerol 3-phosphate => PGP(16:0/16:0) + Hydrogen Ion + Cytidine monophosphate; enzyme: CDP-diacylglycerol--glycerol-3-phosphate 3-phosphatidyltransferase (PGS1)
3. PGP(16:0/16:0) + water => phosphate + PG(16:0/16:0); enzyme: Phosphatidylglycerophosphatase GEP4, mitochondrial (GEP4)
4. PG(16:0/16:0) + CDP-DG(18:0/26:1(9Z)) => Cytidine monophosphate + Hydrogen Ion + CL(10:0/16:1(9Z)/18:0/26:1(9Z)); enzyme: Cardiolipin synthase (CRD1)
5. CL(10:0/16:1(9Z)/18:0/26:1(9Z)) => 1-MLCL(0:0/10:0/16:1(9Z)/18:0); enzyme: Cld1p (N1P9W4)
6. 2-MLCL(10:0/16:1(9Z)/18:0/0:0) => CL(10:0/16:1(9Z)/18:0/26:1(9Z)); enzyme: Taz1p (N1NWI7)

## Proteins
Probable 1-acyl-sn-glycerol-3-phosphate acyltransferase (SLC1, YDL052C, P33333); Glycerol-3-phosphate O-acyltransferase 1 (GPT1, YBL011W, P32784); Glycerol-3-phosphate O-acyltransferase 2 (GPT2, YKR067W, P36148); Lysophospholipid acyltransferase (ALE1, YOR175C, Q08548); CDP-diacylglycerol--glycerol-3-phosphate 3-phosphatidyltransferase (PGS1, YCL004W, P25578); Phosphatidate cytidylyltransferase (CDS1, YBR029C, P38221); Cardiolipin synthase (CRD1, YDL142C, Q07560); Lipase 5 (TGL5, YOR081C, Q12043); Lipase 4 (TGL4, YKR089C, P36165); Phosphatidylglycerophosphatase GEP4, mitochondrial (GEP4, YHR100C, P38812); Taz1p (N1NWI7); Cld1p (N1P9W4); Mitochondrial distribution and morphology protein 35 (MDM35, YKL053C-A, O60200); Mitochondrial distribution and morphology protein 10 (MDM10, YAL010C, P18409); Maintenance of mitochondrial morphology protein 1 (MMM1, YLL006W, P41800); Mitochondrial distribution and morphology protein 34 (MDM34, YGL219C, P53083); Phosphatidate cytidylyltransferase, mitochondrial (TAM41, YGR046W, P53230); Protein UPS1, mitochondrial (UPS1, YLR193C, Q05776); Lysophosphatidic acid:oleoyl-CoA acyltransferase 1 (LOA1, YPR139C, Q06508); Mitochondrial distribution and morphology protein 12 (MDM12, YOL009C, Q92328)

## Metabolites
Coenzyme A; Glycerol 3-phosphate; Pyrophosphate; LPA(16:0/0:0); Cytidine triphosphate; Palmityl-CoA; Dihydroxyacetone phosphate; Cytidine monophosphate; NADPH; NADP; hexadec-2-enoyl-CoA; palmitoyl-CoA; hydron; water; phosphate; PA(16:0/16:1(9Z)); CL(10:0/16:1(9Z)/18:0/26:1(9Z)); 1-MLCL(0:0/10:0/16:1(9Z)/18:0); 2-MLCL(10:0/16:1(9Z)/18:0/0:0); CDP-DG(10:0/16:1(9Z)); CDP-DG(18:0/26:1(9Z)); PA(10:0/16:1(9Z)); PGP(16:0/16:0); PG(16:0/16:0); Glycerone phosphate